Carbon metabolism - Winmispira thermophila DSM 6578
KEGG pathway stq01200
Organism: Winmispira thermophila DSM 6578 (Prokaryotes > Bacteria > Spirochaetota > Winmispira)
Derived from the reference map by orthology, which does not show that the pathway is active here.
Class: Pathway map

Carbon metabolism is the most basic aspect of life. This map presents an overall view of central carbon metabolism, where the number of carbons is shown for each compound denoted by a circle, excluding a cofactor (CoA, CoM, THF, or THMPT) that is replaced by an asterisk. The map contains carbon utilization pathways of glycolysis (map00010), pentose phosphate pathway (map00030), and citrate cycle (map00020), and six known carbon fixation pathways (map00710 and map00720) as well as some pathways of methane metabolism (map00680). The six carbon fixation pathways are: (1) reductive pentose phosphate cycle (Calvin cycle) in plants and cyanobacteria that perform oxygenic photosynthesis, (2) reductive citrate cycle in photosynthetic green sulfur bacteria and some chemolithoautotrophs, (3) 3-hydroxypropionate bi-cycle in photosynthetic green nonsulfur bacteria, two variants of 4-hydroxybutyrate pathways in Crenarchaeota called (4) hydroxypropionate-hydroxybutyrate cycle and (5) dicarboxylate-hydroxybutyrate cycle, and (6) reductive acetyl-CoA pathway in methanogenic bacteria.

Glycolysis (Embden-Meyerhof pathway), glucose => pyruvate (module M00001, complete in this genome)
(1) alpha-D-Glucose => alpha-D-Glucose 6-phosphate. ATP + alpha-D-Glucose <=> ADP + alpha-D-Glucose 6-phosphate (R01786, EC 2.7.1.2). Catalysed by glucokinase: Spith_0651.
(2) alpha-D-Glucose 6-phosphate <=> D-Fructose 6-phosphate (R13199, EC 5.3.1.9). Catalysed by glucose-6-phosphate isomerase: Spith_2057.
(3) D-Fructose 6-phosphate => D-Fructose 1,6-bisphosphate. ATP + D-Fructose 6-phosphate <=> ADP + D-Fructose 1,6-bisphosphate (R00756, EC 2.7.1.11). Catalysed by 6-phosphofructokinase 1: Spith_0248; ATP-dependent phosphofructokinase / diphosphate-dependent phosphofructokinase: Spith_0029, Spith_0239.
(4) D-Fructose 1,6-bisphosphate <=> Glycerone phosphate + D-Glyceraldehyde 3-phosphate (R01068, EC 4.1.2.13). Catalysed by fructose-bisphosphate aldolase, class II: Spith_1381.
(5) Glycerone phosphate <=> D-Glyceraldehyde 3-phosphate. D-Glyceraldehyde 3-phosphate <=> Glycerone phosphate (R01015, EC 5.3.1.1). Catalysed by triosephosphate isomerase (TIM): Spith_1006.
(6) D-Glyceraldehyde 3-phosphate <=> 3-Phospho-D-glyceroyl phosphate. D-Glyceraldehyde 3-phosphate + Orthophosphate + NAD+ <=> 3-Phospho-D-glyceroyl phosphate + NADH + H+ (R01061, EC 1.2.1.12). Catalysed by glyceraldehyde 3-phosphate dehydrogenase (phosphorylating): Spith_1004.
(7) 3-Phospho-D-glyceroyl phosphate <=> 3-Phospho-D-glycerate. ATP + 3-Phospho-D-glycerate <=> ADP + 3-Phospho-D-glyceroyl phosphate (R01512, EC 2.7.2.3). Catalysed by phosphoglycerate kinase: Spith_1005.
(8) 3-Phospho-D-glycerate <=> 2-Phospho-D-glycerate. 2-Phospho-D-glycerate <=> 3-Phospho-D-glycerate (R01518, EC 5.4.2.12). Catalysed by 2,3-bisphosphoglycerate-independent phosphoglycerate mutase: Spith_0500.
(9) 2-Phospho-D-glycerate <=> Phosphoenolpyruvate. 2-Phospho-D-glycerate <=> Phosphoenolpyruvate + H2O (R00658, EC 4.2.1.11). Catalysed by enolase 1/2/3: Spith_2058.
(10) Phosphoenolpyruvate => Pyruvate. ATP + Pyruvate <=> ADP + Phosphoenolpyruvate (R00200, EC 2.7.1.40). Catalysed by pyruvate kinase: Spith_0102.

Pentose phosphate pathway, oxidative phase, glucose-6P => ribulose-5P (module M00006, complete in this genome)
(1) beta-D-Glucose 6-phosphate => D-Glucono-1,5-lactone 6-phosphate. beta-D-Glucose 6-phosphate + NADP+ <=> D-Glucono-1,5-lactone 6-phosphate + NADPH + H+ (R02736, EC 1.1.1.363, 1.1.1.49). Catalysed by glucose-6-phosphate 1-dehydrogenase: Spith_2050. Alternatively: beta-D-Glucose 6-phosphate + NAD+ <=> D-Glucono-1,5-lactone 6-phosphate + NADH + H+ (R10907, EC 1.1.1.363). Catalysed by glucose-6-phosphate 1-dehydrogenase: Spith_2050.
(2) D-Glucono-1,5-lactone 6-phosphate => 6-Phospho-D-gluconate. D-Glucono-1,5-lactone 6-phosphate + H2O <=> 6-Phospho-D-gluconate (R02035, EC 3.1.1.31). Catalysed by 6-phosphogluconolactonase: Spith_0503.
(3) 6-Phospho-D-gluconate => D-Ribulose 5-phosphate. 6-Phospho-D-gluconate + NADP+ <=> D-Ribulose 5-phosphate + CO2 + NADPH + H+ (R01528, EC 1.1.1.44). Catalysed by 6-phosphogluconate dehydrogenase: Spith_0379. Alternatively: 6-Phospho-D-gluconate + NAD+ <=> D-Ribulose 5-phosphate + CO2 + NADH + H+ (R10221, EC 1.1.1.343). Catalysed by 6-phosphogluconate dehydrogenase: Spith_0379.

Serine biosynthesis, glycerate-3P => serine (module M00020, complete in this genome)
(1) 3-Phospho-D-glycerate => 3-Phosphonooxypyruvate. 3-Phospho-D-glycerate + NAD+ <=> 3-Phosphonooxypyruvate + NADH + H+ (R01513, EC 1.1.1.95). Catalysed by D-3-phosphoglycerate dehydrogenase / 2-oxoglutarate reductase: Spith_0137, Spith_0389.
(2) 3-Phosphonooxypyruvate => O-Phospho-L-serine. O-Phospho-L-serine + 2-Oxoglutarate <=> 3-Phosphonooxypyruvate + L-Glutamate (R04173, EC 2.6.1.52). Catalysed by phosphoserine aminotransferase: Spith_0138.
(3) O-Phospho-L-serine => L-Serine. O-Phospho-L-serine + H2O <=> L-Serine + Orthophosphate (R00582, EC 3.1.3.3). Catalysed by phosphoserine / homoserine phosphotransferase: Spith_2225.

Citrate cycle, first carbon oxidation, oxaloacetate => 2-oxoglutarate (module M00010, complete in this genome)
(1) Oxaloacetate + Acetyl-CoA <=> Citrate. Citrate + CoA <=> Acetyl-CoA + H2O + Oxaloacetate (R00351, EC 2.3.3.1, 2.3.3.5). Catalysed by citrate synthase: Spith_1196.
(2) Citrate => Isocitrate. Citrate <=> cis-Aconitate + H2O (R01325, EC 4.2.1.3). Catalysed by aconitate hydratase: Spith_2116. Then: Isocitrate <=> cis-Aconitate + H2O (R01900, EC 4.2.1.3). Catalysed by aconitate hydratase: Spith_2116. Alternatively: Citrate <=> Isocitrate (R01324, EC 4.2.1.3). Catalysed by aconitate hydratase: Spith_2116.
(3) Isocitrate => 2-Oxoglutarate. Isocitrate + NADP+ <=> Oxalosuccinate + NADPH + H+ (R01899, EC 1.1.1.42). Catalysed by isocitrate dehydrogenase: Spith_1886. Then: Oxalosuccinate <=> 2-Oxoglutarate + CO2 (R00268, EC 1.1.1.42). Catalysed by isocitrate dehydrogenase: Spith_1886. Alternatively: Isocitrate + NADP+ <=> 2-Oxoglutarate + CO2 + NADPH + H+ (R00267, EC 1.1.1.42). Catalysed by isocitrate dehydrogenase: Spith_1886.

Pyruvate oxidation, pyruvate => acetyl-CoA (module M00307, complete in this genome)
(1) Pyruvate + Thiamin diphosphate => 2-(alpha-Hydroxyethyl)thiamine diphosphate. Pyruvate + Thiamin diphosphate <=> 2-(alpha-Hydroxyethyl)thiamine diphosphate + CO2 (R00014, EC 1.2.4.1). Catalysed by pyruvate dehydrogenase E1 component subunit alpha: Spith_2010; pyruvate dehydrogenase E1 component subunit beta: Spith_2009.
(2) 2-(alpha-Hydroxyethyl)thiamine diphosphate + Enzyme N6-(lipoyl)lysine <=> [Dihydrolipoyllysine-residue acetyltransferase] S-acetyldihydrolipoyllysine + Thiamin diphosphate (R03270, EC 1.2.4.1). Catalysed by pyruvate dehydrogenase E1 component subunit alpha: Spith_2010; pyruvate dehydrogenase E1 component subunit beta: Spith_2009.
(3) [Dihydrolipoyllysine-residue acetyltransferase] S-acetyldihydrolipoyllysine => Acetyl-CoA + Enzyme N6-(dihydrolipoyl)lysine. Acetyl-CoA + Enzyme N6-(dihydrolipoyl)lysine <=> CoA + [Dihydrolipoyllysine-residue acetyltransferase] S-acetyldihydrolipoyllysine (R02569, EC 2.3.1.12). Catalysed by pyruvate dehydrogenase E2 component (dihydrolipoyllysine-residue acetyltransferase): Spith_1347, Spith_2008.
  Alternative to steps 1-3: Pyruvate => Acetyl-CoA. Pyruvate + CoA + NAD+ <=> Acetyl-CoA + CO2 + NADH + H+ (R00209, EC 1.2.1.104). Catalysed by pyruvate dehydrogenase E1 component subunit alpha: Spith_2010; pyruvate dehydrogenase E1 component subunit beta: Spith_2009; dihydrolipoyl dehydrogenase: Spith_0736; pyruvate dehydrogenase E2 component (dihydrolipoyllysine-residue acetyltransferase): Spith_1347, Spith_2008. Alternatively: 2 Reduced ferredoxin + Acetyl-CoA + CO2 + 2 H+ <=> 2 Oxidized ferredoxin + Pyruvate + CoA (R01196, EC 1.2.7.1). Catalysed by pyruvate-ferredoxin/flavodoxin oxidoreductase: Spith_1722. Alternatively: Pyruvate + CoA + Oxidized flavodoxin <=> Acetyl-CoA + CO2 + Reduced flavodoxin (R10866, EC 1.2.8.1). Catalysed by pyruvate-ferredoxin/flavodoxin oxidoreductase: Spith_1722.
(4) Enzyme N6-(dihydrolipoyl)lysine => Enzyme N6-(lipoyl)lysine. Enzyme N6-(dihydrolipoyl)lysine + NAD+ <=> Enzyme N6-(lipoyl)lysine + NADH + H+ (R07618, EC 1.8.1.4). Catalysed by dihydrolipoyl dehydrogenase: Spith_0736.

Cysteine biosynthesis, serine => cysteine (module M00021, complete in this genome)
(1) L-Serine => O-Acetyl-L-serine. L-Serine + Acetyl-CoA <=> O-Acetyl-L-serine + CoA (R00586, EC 2.3.1.30). Catalysed by serine O-acetyltransferase: Spith_0228.
(2) O-Acetyl-L-serine + Hydrogen sulfide => L-Cysteine. O-Acetyl-L-serine + Hydrogen sulfide <=> L-Cysteine + Acetate (R00897, EC 2.5.1.47). Catalysed by cysteine synthase: Spith_0866, Spith_0886.

Phosphate acetyltransferase-acetate kinase pathway, acetyl-CoA => acetate (module M00579, complete in this genome)
(1) Acetyl-CoA <=> Acetyl phosphate. Acetyl-CoA + Orthophosphate <=> CoA + Acetyl phosphate (R00230, EC 2.3.1.8). Catalysed by phosphate acetyltransferase: Spith_1303.
(2) Acetyl phosphate <=> Acetate. ATP + Acetate <=> ADP + Acetyl phosphate (R00315, EC 2.7.2.1). Catalysed by acetate kinase: Spith_1871.

CAM (Crassulacean acid metabolism), light (module M00169, complete in this genome)
(1) (S)-Malate <=> Pyruvate + CO2. (S)-Malate + NADP+ <=> Pyruvate + CO2 + NADPH + H+ (R00216, EC 1.1.1.40). Catalysed by malate dehydrogenase (oxaloacetate-decarboxylating)(NADP+): Spith_0637.
(2) Pyruvate => Phosphoenolpyruvate. ATP + Pyruvate + Orthophosphate <=> AMP + Phosphoenolpyruvate + Diphosphate (R00206, EC 2.7.9.1). Catalysed by pyruvate, orthophosphate dikinase: Spith_0414.

Pentose phosphate pathway (Pentose phosphate cycle) (module M00004, partly present)
(1) beta-D-Glucose 6-phosphate => D-Glucono-1,5-lactone 6-phosphate. Reaction R02736 (Spith_2050), as in step 1 of module M00006. Alternatively: Reaction R10907 (Spith_2050), as in step 1 of module M00006.
(2) D-Glucono-1,5-lactone 6-phosphate => 6-Phospho-D-gluconate. Reaction R02035 (Spith_0503), as in step 2 of module M00006.
(3) 6-Phospho-D-gluconate => D-Ribulose 5-phosphate. Reaction R01528 (Spith_0379), as in step 3 of module M00006. Alternatively: Reaction R10221 (Spith_0379), as in step 3 of module M00006.
(4) D-Ribulose 5-phosphate <=> D-Xylulose 5-phosphate (R01529, EC 5.1.3.1). Catalysed by ribulose-phosphate 3-epimerase: Spith_1725.
(5) From the product of step 3: D-Ribulose 5-phosphate <=> D-Ribose 5-phosphate. D-Ribose 5-phosphate <=> D-Ribulose 5-phosphate (R01056, EC 5.3.1.6). Catalysed by ribose 5-phosphate isomerase A: Spith_1726.
(6) D-Ribose 5-phosphate + D-Xylulose 5-phosphate <=> Sedoheptulose 7-phosphate + D-Glyceraldehyde 3-phosphate. Sedoheptulose 7-phosphate + D-Glyceraldehyde 3-phosphate <=> D-Ribose 5-phosphate + D-Xylulose 5-phosphate (R01641, EC 2.2.1.1). Catalysed by transketolase: Spith_0122.
(7) Sedoheptulose 7-phosphate + D-Glyceraldehyde 3-phosphate <=> D-Erythrose 4-phosphate + D-Fructose 6-phosphate. Reaction R08575. No gene is listed for this step.
(8) D-Erythrose 4-phosphate + D-Xylulose 5-phosphate <=> D-Fructose 6-phosphate + D-Glyceraldehyde 3-phosphate. D-Fructose 6-phosphate + D-Glyceraldehyde 3-phosphate <=> D-Erythrose 4-phosphate + D-Xylulose 5-phosphate (R01067, EC 2.2.1.1). Catalysed by transketolase: Spith_0122.
(9) D-Fructose 6-phosphate <=> alpha-D-Glucose 6-phosphate. Reaction R13199 (Spith_2057), as in step 2 of module M00001.
(10) alpha-D-Glucose 6-phosphate <=> beta-D-Glucose 6-phosphate (R02739, EC 5.3.1.9). Catalysed by glucose-6-phosphate isomerase: Spith_2057.

Semi-phosphorylative Entner-Doudoroff pathway, gluconate => glycerate-3P (module M00308, partly present)
(1) D-Gluconic acid => 2-Dehydro-3-deoxy-D-gluconate. Reaction R01538. No gene is listed for this step.
(2) 2-Dehydro-3-deoxy-D-gluconate => 2-Dehydro-3-deoxy-6-phospho-D-gluconate. ATP + 2-Dehydro-3-deoxy-D-gluconate <=> ADP + 2-Dehydro-3-deoxy-6-phospho-D-gluconate (R01541, EC 2.7.1.45). Catalysed by 2-dehydro-3-deoxygluconokinase: Spith_0398.
(3) 2-Dehydro-3-deoxy-6-phospho-D-gluconate <=> D-Glyceraldehyde 3-phosphate + Pyruvate (R05605, EC 4.1.2.14). Catalysed by 2-dehydro-3-deoxyphosphogluconate aldolase / (4S)-4-hydroxy-2-oxoglutarate aldolase: Spith_0399.
(4) D-Glyceraldehyde 3-phosphate <=> 3-Phospho-D-glyceroyl phosphate. Reaction R01061 (Spith_1004), as in step 6 of module M00001.
(5) 3-Phospho-D-glyceroyl phosphate <=> 3-Phospho-D-glycerate. Reaction R01512 (Spith_1005), as in step 7 of module M00001.

Further reactions
  Acetyl-CoA => Malonyl-CoA. ATP + Acetyl-CoA + HCO3- <=> ADP + Orthophosphate + Malonyl-CoA (R00742, EC 6.4.1.2). Catalysed by acetyl-CoA carboxylase, biotin carboxylase subunit: Spith_1315; acetyl-CoA carboxylase carboxyl transferase subunit alpha: Spith_1313; acetyl-CoA carboxylase carboxyl transferase subunit beta: Spith_1314; acetyl-CoA carboxylase biotin carboxyl carrier protein: Spith_1316.
  Fumarate <=> (S)-Malate. (S)-Malate <=> Fumarate + H2O (R01082, EC 4.2.1.2). Catalysed by fumarate hydratase, class II: Spith_2105.
  D-Erythrose 4-phosphate + Glycerone phosphate => Sedoheptulose 1,7-bisphosphate. Sedoheptulose 1,7-bisphosphate <=> Glycerone phosphate + D-Erythrose 4-phosphate (R01829, EC 4.1.2.13). Catalysed by fructose-bisphosphate aldolase, class II: Spith_1381.
  Pyruvate => Oxaloacetate. ATP + Pyruvate + HCO3- <=> ADP + Orthophosphate + Oxaloacetate (R00344, EC 6.4.1.1). Catalysed by pyruvate carboxylase subunit B: Spith_2200.
  Glycine => L-Serine. 5,10-Methylenetetrahydrofolate + Glycine + H2O <=> Tetrahydrofolate + L-Serine (R00945, EC 2.1.2.1). Catalysed by glycine hydroxymethyltransferase: Spith_0158.
  Glycine => Ammonia. Glycine + Tetrahydrofolate + NAD+ <=> 5,10-Methylenetetrahydrofolate + Ammonia + CO2 + NADH + H+ (R01221, EC 1.4.1.27). Catalysed by dihydrolipoyl dehydrogenase: Spith_0736; glycine cleavage system H protein: Spith_0010, Spith_0730.
  D-Glycerate => 2-Phospho-D-glycerate. D-Glycerate + ATP <=> 2-Phospho-D-glycerate + ADP (R08572, EC 2.7.1.165). Catalysed by glycerate 2-kinase: Spith_2034.
  10-Formyltetrahydrofolate => 5,10-Methenyltetrahydrofolate. 5,10-Methenyltetrahydrofolate + H2O <=> 10-Formyltetrahydrofolate + H+ (R01655, EC 3.5.4.9). Catalysed by methylenetetrahydrofolate dehydrogenase (NADP+) / methenyltetrahydrofolate cyclohydrolase: Spith_1017.
  5,10-Methenyltetrahydrofolate => 5,10-Methylenetetrahydrofolate. 5,10-Methylenetetrahydrofolate + NADP+ <=> 5,10-Methenyltetrahydrofolate + NADPH (R01220, EC 1.5.1.5). Catalysed by methylenetetrahydrofolate dehydrogenase (NADP+) / methenyltetrahydrofolate cyclohydrolase: Spith_1017.
  5,10-Methylenetetrahydrofolate => 5-Methyltetrahydrofolate. 5-Methyltetrahydrofolate + NAD+ <=> 5,10-Methylenetetrahydrofolate + NADH + H+ (R07168, EC 1.5.1.54). Catalysed by methylenetetrahydrofolate reductase (NADH): Spith_2204.
  Dihydrolipoylprotein => Lipoylprotein. Dihydrolipoylprotein + NAD+ <=> Lipoylprotein + NADH + H+ (R03815, EC 1.8.1.4). Catalysed by dihydrolipoyl dehydrogenase: Spith_0736.
  D-Ribose 5-phosphate <=> 5-Phospho-alpha-D-ribose 1-diphosphate. ATP + D-Ribose 5-phosphate <=> AMP + 5-Phospho-alpha-D-ribose 1-diphosphate (R01049, EC 2.7.6.1). Catalysed by ribose-phosphate pyrophosphokinase: Spith_0824.
  (Z)-But-2-ene-1,2,3-tricarboxylate <=> (2S,3R)-3-Hydroxybutane-1,2,3-tricarboxylate. (2S,3R)-3-Hydroxybutane-1,2,3-tricarboxylate <=> (Z)-But-2-ene-1,2,3-tricarboxylate + H2O (R04425, EC 4.2.1.99). Catalysed by aconitate hydratase A / 2-methylisocitrate dehydratase: Spith_2116.
  Crotonoyl-CoA => Butanoyl-CoA. Butanoyl-CoA + NAD+ <=> Crotonoyl-CoA + NADH + H+ (R01171, EC 1.3.1.44). Catalysed by enoyl-[acyl-carrier protein] reductase / trans-2-enoyl-CoA reductase (NAD+): Spith_1690.
  2-Oxoglutarate => Succinyl-CoA. 2-Oxoglutarate + CoA + NAD+ <=> Succinyl-CoA + CO2 + NADH + H+ (R08549, EC 1.2.1.105). Catalysed by dihydrolipoyl dehydrogenase: Spith_0736.
  alpha-D-Glucose 6-phosphate <=> beta-D-Fructose 6-phosphate (R02740, EC 5.3.1.9). Catalysed by glucose-6-phosphate isomerase: Spith_2057.

Modules complete in this genome
  Serine biosynthesis, glycerate-3P => serine (M00020)
  Cysteine biosynthesis, serine => cysteine (M00021)
  Citrate cycle, first carbon oxidation, oxaloacetate => 2-oxoglutarate (M00010)
  Glycolysis, core module involving three-carbon compounds (M00002)
  PRPP biosynthesis, ribose-5P => PRPP (M00005)
  Pentose phosphate pathway, oxidative phase, glucose-6P => ribulose-5P (M00006)
  Glycolysis (Embden-Meyerhof pathway), glucose => pyruvate (M00001)
  Phosphate acetyltransferase-acetate kinase pathway, acetyl-CoA => acetate (M00579)
  Pyruvate oxidation, pyruvate => acetyl-CoA (M00307)
  CAM (Crassulacean acid metabolism), light (M00169)
